Starch and sucrose metabolism in Sulfuricurvum kujiense (strain ATCC BAA-921 / DSM 16994 / JCM 11577 / YK-1)
Subsystem of Path2Models BMID000000141761, a genome-scale metabolic model of Sulfuricurvum kujiense (strain ATCC BAA-921 / DSM 16994 / JCM 11577 / YK-1). It holds 12 reactions and 19 genes.
The model assigns no subsystems; reactions are grouped by the KEGG pathway of their KEGG reaction, so a group may be only a fragment of its pathway. Arrows are two-way because the pipeline did not curate directions.

1. alpha-D-Glucose 6-phosphate ketol-isomerase (MNXR35757_i), EC 5.3.1.9
   beta-D-fructofuranose 6-phosphate(2-) ⇌ alpha-D-glucose 6-phosphate(2-)  (intracellular)
   Genes: Sulku_1181 or Sulku_1271 or MetaCyc_GHTQ_1207_MONOMER or MetaCyc_GHTQ_1301_MONOMER
   KEGG R02740

2. alpha-D-Glucose 1-phosphate 1,6-phosphomutase (MNXR34277_i), EC 5.4.2.10, 5.4.2.2, 5.4.2.5, 5.4.2.6, 5.4.2.8
   alpha-D-glucose 6-phosphate(2-) ⇌ alpha-D-glucose 1-phosphate(2-)  (intracellular)
   Genes: Sulku_2078 or MetaCyc_GHTQ_2120_MONOMER
   KEGG R00959

3. UTP:alpha-D-glucose-1-phosphate uridylyltransferase (MNXR37123_i), EC 2.7.7.9
   H(+) + diphosphate(3-) + UDP-D-glucose(2-) ⇌ H(+) + UTP (3-) + alpha-D-glucose 1-phosphate(2-)  (intracellular)
   Genes: Sulku_1849 or MetaCyc_GHTQ_1883_MONOMER
   KEGG R00289

4. CTP:alpha-D-glucose-1-phosphate cytidylyltransferase (MNXR33817_i), EC 2.7.7.33
   H(+) + diphosphate(3-) + CDP-D-glucose(2-) ⇌ H(+) + CTP(3-) + alpha-D-glucose 1-phosphate(2-)  (intracellular)
   Genes: Sulku_2403 or MetaCyc_GHTQ_2454_MONOMER
   KEGG R00956

5. 1,4-alpha-D-Glucan:orthophosphate alpha-D-glucosyltransferase (MNXR59323_i), EC 2.4.1.1
   linear maltodextrin + alpha-D-glucose 1-phosphate(2-) ⇌ starch + phosphate  (intracellular)
   Genes: Sulku_1272
   KEGG R02111, R06185

6. 1,4-alpha-D-Glucan:1,4-alpha-D-glucan 6-alpha-D-(1,4-alpha-D-glucano)-transferase (MNXR59322_i), EC 2.4.1.18
   linear maltodextrin ⇌ starch  (intracellular)
   Genes: Sulku_1270
   KEGG R02110, R06186

7. ATP:alpha-D-glucose-1-phosphate adenylyltransferase (MNXR33815_i), EC 2.7.7.27
   H(+) + ATP + alpha-D-glucose 1-phosphate(2-) ⇌ diphosphate(3-) + ADP-D-glucose  (intracellular)
   Genes: MetaCyc_GHTQ_1293_MONOMER
   KEGG R00948

8. ADP-glucose:1,4-alpha-D-glucan 4-alpha-D-glucosyltransferase (MNXR59368_i), EC 2.4.1.21
   linear maltodextrin + ADP ⇌ ADP-D-glucose + linear maltodextrin  (intracellular)
   Genes: Sulku_1267 or Sulku_1269
   KEGG R02421, R06049

9. ATP:alpha-D-glucose 6-phosphotransferase (MNXR14890_i), EC 2.7.1.1, 2.7.1.2
   H(+) + alpha-D-glucose 6-phosphate(2-) + ADP ⇌ ATP + alpha-D-glucose  (intracellular)
   Genes: Sulku_1268
   KEGG R01786

10. alpha-D-Glucose 6-phosphate phosphohydrolase (MNXR14892_i), EC 3.1.3.9
   H2O + alpha-D-glucose 6-phosphate(2-) ⇌ phosphate + alpha-D-glucose  (intracellular)
   Genes: Sulku_1268
   KEGG R01788

11. UDP-glucose:NAD+ 6-oxidoreductase (MNXR24865_i), EC 1.1.1.22
   H2O + UDP-D-glucose(2-) + 2 NAD(+) ⇌ 3 H(+) + 2 NADH(2-) + UDP-alpha-D-glucuronate(3-)  (intracellular)
   Genes: Sulku_2135 or MetaCyc_GHTQ_2180_MONOMER
   KEGG R00286

12. beta-D-Glucose 1-phosphate 1,6-phosphomutase (MNXR6562_i), EC 5.4.2.6
   beta-D-glucose 1-phosphate(2-) ⇌ beta-D-glucose 6-phosphate(2-)  (intracellular)
   Genes: MetaCyc_GHTQ_552_MONOMER
   KEGG R02728

Genes: Sulku_1181, Sulku_1271, MetaCyc_GHTQ_1207_MONOMER, MetaCyc_GHTQ_1301_MONOMER, Sulku_2078, MetaCyc_GHTQ_2120_MONOMER, Sulku_1268, Sulku_1849, MetaCyc_GHTQ_1883_MONOMER, Sulku_2135, MetaCyc_GHTQ_2180_MONOMER, Sulku_2403, MetaCyc_GHTQ_2454_MONOMER, Sulku_1270, Sulku_1272, Sulku_1267, Sulku_1269, MetaCyc_GHTQ_552_MONOMER, MetaCyc_GHTQ_1293_MONOMER